Boundary conditions - nonessential amino acids in Mus musculus
Subsystem of mitoMAP (conservative Mouse-GEM GPR patch) (james-os/Metabolic-pipeline), a genome-scale metabolic model of Mus musculus. It holds 11 reactions.

1. ARGtiDF L-arginine transport via diffusion (extracellular to cytosol)
   L-Arginine [external] <-> L-Arginine [cytosol]

2. ASPte L-aspartate transport
   L-Aspartate [cytosol] <-> L-Aspartate [external]

3. CYStec L-cysteine transport via diffusion (extracellular to cytosol)
   L-Cysteine [external] <-> L-Cysteine [cytosol]

4. GLUt mitoMap L-glutamate transport
   L-Glutamate [cytosol] -> L-Glutamate [external]

5. r2525 L glutamine transport
   L-Glutamine [cytosol] -> L-Glutamine [external]

6. GLYt2r glycine reversible transport via proton symport
   Glycine [external] + H [external] <-> Glycine [cytosol] + H [cytosol]

7. PROt2r L-proline reversible transport via proton symport
   H [external] + L-Proline [external] <-> H [cytosol] + L-Proline [cytosol]

8. r2526 L-serine transport
   L-Serine [external] <-> L-Serine [cytosol]

9. TYRt L-tyrosine transport
   L-Tyrosine [external] <-> L-Tyrosine [cytosol]

10. r2532 L-asparagine transport
   L-Asparagine [external] <-> L-Asparagine [cytosol]

11. ALAt2r L-alanine reversible transport via proton symport
   L-Alanine [external] + H [external] <-> L-Alanine [cytosol] + H [cytosol]